Generated by homology with MetaCyc database (JunGeng/Microbiota-D3): L-arginine biosynthesis III (via N-acetyl-L-citrulline)
Organism: Bifidobacterium longum NCC2705
4 reactions and 5 genes.

1. arginosuccinate synthetase;argininosuccinate synthase, EC 6.3.4.5
   ATP + L-aspartate + L-citrulline => AMP + L-arginino-succinate + diphosphate + H+  (system)
   Genes: NP_696230.1

2. argininosuccinate lyase;argininosuccinase, EC 4.3.2.1
   L-arginino-succinate <=> L-arginine + fumarate  (system)
   Genes: NP_696229.1

3. acetylornithine aminotransferase;acetylornithine transaminase;N-acetylornithine aminotransferase, EC 2.6.1.11
   2-oxoglutarate + N-acetyl-L-ornithine <=> N-acetyl-L-glutamate 5-semialdehyde + L-glutamate  (system)
   Genes: NP_696233.1

4. carbamoyl phosphate synthase;carbamoyl-phosphate synthetase;carbamoyl phosphate synthetase;glutamine-dependent carbamoyl-phosphate synthase;carbamoyl-phosphate synthase (glutamine-hydrolysing), EC 6.3.5.5
   2 ATP + L-glutamine + hydrogencarbonate + H2O => 2 ADP + carbamoyl phosphate + L-glutamate + 2 H+ + phosphate  (system)
   Genes: NP_695297.1 or NP_695298.1